Dimethyl Sulfoxide Electron Transfer (SMP0466206)

Organism: Pantoea agglomerans IG1
Category: Metabolite Pathway / Metabolic
Propagated by homology from SMP0001906

Description
The pathway can start in various spots. First step in this case starts with NADH interacting with a menaquinone oxidoreductase resulting in the release of a NADH and a hydrogen Ion, at the same time in the inner membrane a menaquinone interacts with 2 electrons and 2 hydrogen ions thus releasing a menaquinol. This allows for 4 hydrogen ions to be transferred from the cytosol to the periplasmic space. The menaquinol then interacts with a dimethyl sulfoxide reductase resulting in the release of 2 hydrogen ion and 2 electrons. At the same time dimethyl sulfoxide and 2 hydrogen ions interact with the enzyme resulting in the release of a dimethyl sulfide and a water molecule, this reaction happening in the periplasmic space. The second set of reactions starts with a hydrogen interacting with a menaquinone oxidoreductase resulting in the release of two electrons being released into the inner membrane which then react with with 2 hydrogen ion and a menaquinone to produce a menaquinol. This menaquinol then reacts with a trimethylamine N-oxide reductase following the same steps as mentioned before. The third set of reactions starts with with formate interacting with a formate dehydrogenase-O resulting in a release of carbon dioxide and a hydrogen ion, this releases 2 electrons that interact with a menaquinone and two hydrogen ions. This releases a menaquinol which then reacts with a trimethylamine N-oxide reductase following the same steps as mentioned before